Glutathione metabolism in Komagataella pastoris
Subsystem of Pichia pastoris (Schwebus/DTU_Biobuilders_2021), a genome-scale metabolic model of Komagataella pastoris. It holds 16 reactions and 21 genes.

reaction | equation | compartment | EC | gene rule | PMID
tryparedoxin:hydroperoxide oxidoreductase | Tryparedoxin + ROOH_HO2R => H2O_H2O + Tryparedoxin disulfide + ROH_HOR | cytosol | - | PAS_chr3_0906 or PAS_chr1-1_0155 or PAS_chr2-2_0220 | -
glutathione gamma-glutamylaminopeptidase | H2O_H2O + Glutathione_C10H17N3O6S => L-Glutamate_C5H9NO4 + Cys-Gly_C5H10N2O3S | cytosol | - | PAS_chr3_0561 | -
L-glutamate:L-cysteine gamma-ligase (ADP-forming) | ATP_C10H16N5O13P3 + L-Glutamate_C5H9NO4 + L-Cysteine_C3H7NO2S => ADP_C10H15N5O10P2 + Orthophosphate_H3PO4 + gamma-L-Glutamyl-L-cysteine_C8H14N2O5S | cytosol | - | PAS_chr1-1_0184 | -
(5-L-Glutamyl)-L-amino-acid 5-glutamyltransferase (cyclizing) | gamma-L-Glutamyl-L-cysteine_C8H14N2O5S <=> L-Cysteine_C3H7NO2S + 5-Oxoproline_C5H7NO3 | cytosol | - | - | -
5-oxo-L-proline amidohydrolase (ATP-hydrolysing) | ATP_C10H16N5O13P3 + 2 H2O_H2O + 5-Oxoproline_C5H7NO3 => ADP_C10H15N5O10P2 + Orthophosphate_H3PO4 + L-Glutamate_C5H9NO4 | cytosol | - | PAS_chr2-2_0423 | -
gamma-L-glutamyl-L-cysteine:glycine ligase (ADP-forming) | ATP_C10H16N5O13P3 + Glycine_C2H5NO2 + gamma-L-Glutamyl-L-cysteine_C8H14N2O5S => ADP_C10H15N5O10P2 + Orthophosphate_H3PO4 + Glutathione_C10H17N3O6S | cytosol | - | PAS_chr1-4_0496 | -
glutathione:hydrogen-peroxide oxidoreductase | H2O2_H2O2 + 2 Glutathione_C10H17N3O6S => 2 H2O_H2O + Glutathione disulfide_C20H32N6O12S2 | cytosol | - | PAS_chr2-2_0382 | -
L-cysteinylglycine dipeptidase | H2O_H2O + Cys-Gly_C5H10N2O3S => Glycine_C2H5NO2 + L-Cysteine_C3H7NO2S | cytosol | - | PAS_chr3_0388 or PAS_chr2-1_0667 or PAS_chr2-2_0159 or PAS_chr1-1_0111 or PAS_chr1-4_0468 or PAS_chr2-1_0652 or PAS_chr2-2_0380 | -
glutathione:NAD+ oxidoreductase | H+_H + NADPH_C21H30N7O17P3 + Glutathione disulfide_C20H32N6O12S2 => NADP+_C21H29N7O17P3 + 2 Glutathione_C10H17N3O6S | cytosol | - | PAS_chr3_1011 | -
Isocitrate:NADP+ oxidoreductase (decarboxylating) | NADP+_C21H29N7O17P3 + Isocitrate_C6H8O7 => H+_H + CO2_CO2 + NADPH_C21H30N7O17P3 + 2-Oxoglutarate_C5H6O5 | cytosol | - | PAS_chr2-1_0580 | -
trypanathione:NADP+ oxidoreductase | H+_H + NADPH_C21H30N7O17P3 + Trypanothione disulfide_C27H47N9O10S2 => NADP+_C21H29N7O17P3 + Trypanothione_C27H49N9O10S2 | cytosol | - | - | -
trypanothione:hydroperoxide oxidoreductase | Trypanothione_C27H49N9O10S2 + ROOH_HO2R => H2O_H2O + Trypanothione disulfide_C27H47N9O10S2 + ROH_HOR | cytosol | - | PAS_chr3_0906 or PAS_chr1-1_0155 or PAS_chr2-2_0220 | -
2'-deoxyribonucleoside-diphosphate:tryparedoxin-disulfide | Tryparedoxin + Ribonucleoside diphosphate_C5H11O10P2R => H2O_H2O + Tryparedoxin disulfide + 2'-Deoxyribonucleoside diphosphate_C5H11O9P2R | cytosol | - | PAS_chr1-1_0282 or PAS_chr4_0197 or PAS_chr2-1_0209 | -
glutathione:NAD+ oxidoreductase | H+_H + NADPH_C21H30N7O17P3 + Glutathione disulfide_C20H32N6O12S2 => NADP+_C21H29N7O17P3 + 2 Glutathione_C10H17N3O6S | mitochondrion | - | PAS_chr3_1011 | -
(5-L-glutamyl)-peptide:amino-acid 5-glutamyltransferase | (5-L-Glutamyl)-peptide_C7H11N2O5R(C2H2NOR)n + Amino acid_C2H4NO2R <=> Peptide_C2H4NO2R(C2H2NOR)n + 5-L-Glutamyl amino acid_C7H11N2O5R | cytosol | - | PAS_chr3_0561 | -
S-adenosylmethioninamine:cadaverine 3-aminopropyltransferase | S-Adenosylmethioninamine_C14H23N6O3S + Cadaverine_C5H14N2 => 5'-Methylthioadenosine_C11H15N5O3S + Aminopropylcadaverine_C8H21N3 | cytosol | - | PAS_chr2-1_0885 | -

Genes: PAS_chr2-1_0580, PAS_chr3_0906, PAS_chr1-1_0155, PAS_chr2-2_0220, PAS_chr2-2_0382, PAS_chr1-1_0282, PAS_chr4_0197, PAS_chr2-1_0209, PAS_chr3_1011, PAS_chr3_0561, PAS_chr2-1_0885, PAS_chr3_0388, PAS_chr2-1_0667, PAS_chr2-2_0159, PAS_chr1-1_0111, PAS_chr1-4_0468, PAS_chr2-1_0652, PAS_chr2-2_0380, PAS_chr2-2_0423, PAS_chr1-1_0184, PAS_chr1-4_0496